Empty model structure (qLSLab/integrate): genome-scale metabolic model of an organism or community that the file does not name
File ENGRO2_MDAMB361.xml in the GitHub repository qLSLab/integrate.

The model has 494 reactions, 410 metabolites and 472 genes. Metabolites by compartment: cytosol 259, mitochondrium 90, extracellular 61.
The model file names no subsystems; reactions are grouped by the subsystem or pathway that their identifiers have in BiGG, VMH, KEGG or MetaCyc, so a group may be only a fragment of its pathway.

Subsystems (reactions, genes):
- Exchange and demand reactions: 66, 0
- Reactions with no subsystem: 53, 39
- Transport, extracellular: 44, 74
- Transport, Mitochondrial: 35, 19
- Transport: 24, 72
- Valine, leucine, and isoleucine metabolism: 22, 26
- Cholesterol metabolism: 22, 12
- Glycolysis / Gluconeogenesis: 17, 43
- Purine and Pyrimidine Biosynthesis: 17, 11
- Nucleotide Salvage Pathway: 17, 17
- Arginine and proline metabolism: 17, 19
- Citric Acid Cycle: 14, 22
- Folate Metabolism: 13, 9
- Tryptophan metabolism: 13, 9
- Cofactor and Prosthetic Group Biosynthesis: 10, 11
- Lysine metabolism: 9, 10
- Pentose phosphate pathway: 8, 11
- Glutamate metabolism: 8, 8
- Urea cycle/amino group metabolism: 6, 8
- Alanine and Aspartate Metabolism: 6, 8
- Cysteine Metabolism: 6, 3
- Histidine metabolism: 5, 11
- Methionine Metabolism: 5, 12
- Glycine and Serine Metabolism: 5, 6
- Oxidative Phosphorylation: 4, 49
- Glutathione metabolism: 4, 7
- Sterol Biosynthesis: 4, 4
- Tyrosine metabolism: 4, 4
- Pyruvate metabolism: 3, 3
- UREA CYCLE: 3, 3
- Sterol Metabolism: 3, 4
- Anaplerotic Reactions: 2, 3
- Butanoate metabolism: 2, 11
- Glycine, serine and threonine metabolism: 2, 1
- Membrane Lipid Metabolism: 2, 3
- beta-Alanine metabolism: 2, 7
- ROS Detoxification: 1, 1
- NAD Metabolism: 1, 1
- Transport, mitochondria: 1, 0
- IMP Biosynthesis: 1, 1
- Pyrimidine Biosynthesis: 1, 1
- Nucleotide Metabolism: 1, 2
- Alternate Carbon Metabolism: 1, 0
- Methionine and cysteine metabolism: 1, 0
- Fatty acid oxidation: 1, 2
- Biomass and maintenance functions: 1, 0
- Taurine and hypotaurine metabolism: 1, 1
- Secondary transporters: 1, 0
- Tyr, Phe, Trp Biosynthesis: 1, 0
- Tyrosine, Tryptophan, and Phenylalanine Metabolism: 1, 2
- Propanoate metabolism: 1, 1
- Glycerophospholipid metabolism: 1, 1
- Glycerolipid metabolism: 1, 0

Biomass reaction Biomass: 0.505626 alaninec + 0.35926 argininec + 0.279425 asparaginec + 0.352607 aspartatec + 0.325996 glutaminec + 0.385872 glutamatec + 0.538891 glycinec + 0.412484 prolinec + 0.392525 serinec + 0.153018 methioninec + 0.31269 threoninec + 0.013306 tryptophanc + 0.126406 histidinec + 0.592114 lysinec + 0.352607 valinec + 0.545544 leucinec + 0.286078 isoleucinec + 0.259466 phenylalaninec + 0.159671 tyrosinec + 0.046571 cysteinec + 0.013183 dATPc + 0.009442 dCTPc + 0.009898 dGTPc + 0.013091 dTTPc + 0.039036 CTPc + 0.036117 GTPc + 0.053446 UTPc + 20.7045 ATPc + 20.6508 H2Oc + 0.275194 glucose6phosphatec + 0.020401 cholesterolc + 0.271039 palmitatec => biomassc + 20.6508 ADPc + 20.6508 Pic + 20.6508 Hc